One subsystem of iNF517 (Lactobacillus_reuteri_MM41A_GEM), a genome-scale metabolic model of Lactococcus cremoris subsp. cremoris MG1363: 14 reactions and 9 genes.
The model file names no subsystems; reactions are grouped by the subsystem or pathway that their identifiers have in BiGG, VMH, KEGG or MetaCyc, so a group may be only a fragment of its pathway.

1. Homoserine O trans acetylase, EC 2.3.1.31
   Acetyl-CoA + L-Homoserine ⇌ O Acetyl L homoserine + CoA  (cytosol)
   Genes: LLMG_RS10960
   Rhea 13701, 13702; KEGG R01776; MetaNetX MNXR100736

2. O acetylhomoserine  thiol  lyase, EC 2.5.1.49
   O Acetyl L homoserine + Hydrogen sulfide ⇌ Acetate + H+ + L-Homocysteine  (cytosol)
   Genes: LLMG_RS00495
   Rhea 27822, 27823; KEGG R01287; MetaNetX MNXR95631

3. Homocysteine S-methyltransferase, EC 2.1.1.-, 2.1.1.10
   S-Adenosyl-L-methionine + L-Homocysteine → S-Adenosyl-L-homocysteine + H+ + L-Methionine  (cytosol)
   Genes: LLMG_RS08455
   Rhea 21820, 21821; KEGG R00650; MetaNetX MNXR100577

4. S-adenosylhomocysteine nucleosidase, EC 3.2.2.9
   S-Adenosyl-L-homocysteine + H2O → Adenine + S-Ribosyl-L-homocysteine  (cytosol)
   Genes: LLMG_RS10345
   Rhea 17805, 17806; KEGG R00194; MetaNetX MNXR95625

5. Methionine adenosyltransferase, EC 2.5.1.6
   ATP + H2O + L-Methionine → S-Adenosyl-L-methionine + Phosphate + Diphosphate  (cytosol)
   Genes: LLMG_RS10795
   Rhea 21080, 21081; KEGG R00177; MetaNetX MNXR101407

6. Methionine g lyase, EC 4.4.1.11
   H2O + L-Methionine → 2-Oxobutanoate + Methanethiol + Ammonium  (cytosol)
   Genes: LLMG_RS08915
   Rhea 23800, 23801; KEGG R00654; MetaNetX MNXR101474

7. Methionine transaminase, EC 2.6.1.5, 2.6.1.57
   4-Methylthio-2-oxobutanoate + L-Glutamate ⇌ 2-Oxoglutarate + H+ + L-Methionine  (cytosol)
   Genes: LLMG_RS00370
   Rhea 25796, 25797; KEGG R07396; MetaNetX MNXR95923

8. Methionine synthase, EC 2.1.1.13
   5-Methyltetrahydrofolate + L-Homocysteine → H+ + L-Methionine + 5,6,7,8-Tetrahydrofolate  (cytosol)
   Rhea 11172, 11173; KEGG R00946; MetaNetX MNXR101481

9. 5 methyltetrahydropteroyltriglutamate homocysteine S methyltransferase, EC 2.1.1.14
   L-Homocysteine + 5 Methyltetrahydropteroyltri L glutamate C25H36N8O12 → Tetrahydropteroyltri L glutamate C24H34N8O12 + L-Methionine  (cytosol)
   Genes: LLMG_RS06190
   Rhea 21196, 21197; KEGG R04405; MetaNetX MNXR101555

10. Metb1 (rev), EC 2.5.1.48
   O Acetyl L homoserine + L-Cysteine → Acetate + L-Cystathionine + H+  (cytosol)
   Genes: LLMG_RS10955
   Rhea 30931, 30932; KEGG R03217; MetaNetX MNXR95637

11. Cystathionine g lyase, EC 4.4.1.1
   L-Cystathionine + H2O → 2-Oxobutanoate + L-Cysteine + Ammonium  (cytosol)
   Genes: LLMG_RS08915
   Rhea 14005, 14006; KEGG R01001; MetaNetX MNXR97012

12. O-succinylhomoserine lyase (L-cysteine), EC 2.5.1.48
   L-Cysteine + O-Succinyl-L-homoserine → L-Cystathionine + H+ + Succinate  (cytosol)
   Genes: LLMG_RS10955
   Rhea 20397, 20398; KEGG R03260; MetaNetX MNXR104380

13. Cystathionine b-lyase, EC 4.4.1.8
   L-Cystathionine + H2O → L-Homocysteine + Ammonium + Pyruvate  (cytosol)
   Genes: LLMG_RS08915
   Rhea 13965, 13966; KEGG R01286; MetaNetX MNXR96469

14. Homoserine O-succinyltransferase, EC 2.3.1.46
   L-Homoserine + Succinyl-CoA → CoA + O-Succinyl-L-homoserine  (cytosol)
   Genes: LLMG_RS10960
   Rhea 22008, 22009; KEGG R01777; MetaNetX MNXR100741

Subsystem: Methionine Metabolism